Pyrimidine catabolism in Escherichia coli KTE126
Subsystem of AGORA2 Escherichia coli KTE126, a genome-scale metabolic model of Escherichia coli KTE126, version 2.01. It holds 17 reactions and 23 genes.

- 2-Deoxy-5-hydroxymethylcytidine-5-diphosphate + ATP <=> 2-Deoxy-5-hydroxymethylcytidine-5-triphosphate + ADP in the cytosol. ATP:2-deoxy-5-hydroxymethylcytidine-5-diphosphate phosphotransferase, encoded by WP_001553278.1.
- 2-Deoxy-5-hydroxymethylcytidine-5-diphosphate + ADP <=> 2-Deoxy-5-hydroxymethylcytidine 5-phosphate + ATP in the cytosol. ATP:5-hydroxymethyldeoxycytidylate phosphotransferase, encoded by WP_001552516.1.
- cytosine + H2O + H+ => Ammonium + uracil in the cytosol. Cytosine Deaminase (EC 3.5.4.1), encoded by WP_001489599.1 or A1YC_RS15855.
- phosphate + Uridine <=> alpha-D-Ribose 1-phosphate + uracil in the cytosol. Pyrimidine-Nucleoside Phosphorylase (Uracil) (EC 2.4.2.2, 2.4.2.3), encoded by A1YC_RS01425 or WP_000045178.1.
- dCTP + 2 H2O => dUMP + Ammonium + Diphosphate in the cytosol. dCTP aminohydrolase (dUMP-forming), encoded by WP_000553553.1 or A1YC_RS06865.
- dUMP + H2O => Deoxyuridine + phosphate in the cytosol. 5-Nucleotidase (dUMP) (EC 3.1.3.5, 3.1.3.89), encoded by (A1YC_RS00870 or A1YC_RS15250 or A1YC_RS00875 or A1YC_RS00860) or A1YC_RS17155.
- 5,6-dihydrouracil + H2O => N-carbamoyl-beta-alaninate + H+ in the cytosol. Dihydropyrimidinase (5, 6-Dihydrouracil) (EC 3.5.2.2), encoded by WP_001553389.1 or A1YC_RS22510.
- 5,6-dihydrothymine + H2O => 3-Ureidoisobutyrate + H+ in the cytosol. Dihydropyrimidinase (Dihydrothymine) (EC 3.5.2.2), encoded by WP_001553389.1 or A1YC_RS22510.
- dUTP + H2O => dUMP + H+ + Diphosphate in the cytosol. DUTP Diphosphatase (EC 3.6.1.-, 3.6.1.23, 3.6.1.9), encoded by (A1YC_RS03055 or WP_000976070.1) or (A1YC_RS18935 or WP_001296428.1 or WP_000892317.1).
- 5-Methylcytosine + H2O + H+ => Ammonium + Thymine in the cytosol. 5-Methylcytosine aminohydrolase (EC 3.5.4.1), encoded by WP_001489599.1 or A1YC_RS15855.
- phosphate + Thymidine <=> 2-Deoxy-D-ribose 1-phosphate + Thymine in the cytosol. Thymidine Phosphorylase (EC 2.4.2.2, 2.4.2.4), encoded by A1YC_RS21355 or WP_001552365.1.
- H2O + UMP => phosphate + Uridine in the cytosol. 5-Nucleotidase (UMP) (EC 3.1.3.5), encoded by A1YC_RS00860 or A1YC_RS00870 or A1YC_RS00875 or A1YC_RS15250.
- dCMP + H2O => Deoxycytidine + phosphate in the cytosol. 5-Nucleotidase (dCMP) (EC 3.1.3.5, 3.1.3.89), encoded by A1YC_RS00860 or A1YC_RS15250 or A1YC_RS00875 or A1YC_RS00870.
- Deoxycytidine + H2O + H+ => Deoxyuridine + Ammonium in the cytosol. Deoxycytidine Deaminase (EC 3.5.4.5), encoded by (WP_000553553.1 or A1YC_RS06865) or A1YC_RS15015.
- CMP + H2O => Cytidine + phosphate in the cytosol. 5-Nucleotidase (CMP) (EC 3.1.3.5, 3.1.3.91), encoded by A1YC_RS00860 or A1YC_RS00870 or A1YC_RS15250 or A1YC_RS00875.
- Cytidine + H2O + H+ => Ammonium + Uridine in the cytosol. Cytidine Deaminase (EC 3.5.4.5), encoded by (A1YC_RS06865 or WP_000553553.1) or A1YC_RS15015.
- dTMP + H2O => phosphate + Thymidine in the cytosol. 5-Nucleotidase (dTMP) (EC 3.1.3.35, 3.1.3.5, 3.1.3.89), encoded by A1YC_RS00860 or A1YC_RS00870 or A1YC_RS15250 or A1YC_RS00875.

Genes: WP_001553278.1, WP_001552516.1, WP_001489599.1, A1YC_RS15855, A1YC_RS06865, WP_000553553.1, A1YC_RS15015, WP_001553389.1, A1YC_RS22510, A1YC_RS03055, WP_000976070.1, A1YC_RS18935, WP_001296428.1, WP_000892317.1, A1YC_RS00870, A1YC_RS15250, A1YC_RS00875, A1YC_RS00860, A1YC_RS17155, A1YC_RS01425, WP_000045178.1, A1YC_RS21355, WP_001552365.1